Fatty acid biosynthesis (odd-chain) in Homo sapiens
Subsystem of Generic genome-scale metabolic model of Homo sapiens (saracardoso/Metabolic_Models), a genome-scale metabolic model of Homo sapiens. It holds 29 reactions and 1 gene.

- [ACP] + propanoyl-CoA => CoA + propanoyl-[ACP] in the cytosol. HMR_2227 (EC 2.3.1.85), encoded by FASN.
- H+ + malonyl-[ACP] + propanoyl-[ACP] => [ACP] + 3-oxopentanoyl-[ACP] + CO2 in the cytosol. HMR_2228 (EC 2.3.1.85), encoded by FASN.
- 3-oxopentanoyl-[ACP] + H+ + NADPH => 3-hydroxypentanoyl-[ACP] + NADP+ in the cytosol. HMR_2229 (EC 2.3.1.85), encoded by FASN.
- 3-hydroxypentanoyl-[ACP] => (2E)-pentenoyl-[ACP] + H2O in the cytosol. HMR_2230 (EC 2.3.1.85), encoded by FASN.
- (2E)-pentenoyl-[ACP] + H+ + NADPH => NADP+ + pentanoyl-[ACP] in the cytosol. HMR_2231 (EC 2.3.1.85), encoded by FASN.
- H+ + malonyl-[ACP] + pentanoyl-[ACP] => [ACP] + 3-oxoheptanoyl-[ACP] + CO2 in the cytosol. HMR_2232 (EC 2.3.1.85), encoded by FASN.
- 3-oxoheptanoyl-[ACP] + H+ + NADPH => 3-hydroxyheptanoyl-[ACP] + NADP+ in the cytosol. HMR_2233 (EC 2.3.1.85), encoded by FASN.
- 3-hydroxyheptanoyl-[ACP] => (2E)-heptenoyl-[ACP] + H2O in the cytosol. HMR_2234 (EC 2.3.1.85), encoded by FASN.
- (2E)-heptenoyl-[ACP] + H+ + NADPH => heptanoyl-[ACP] + NADP+ in the cytosol. HMR_2235 (EC 2.3.1.85), encoded by FASN.
- H+ + heptanoyl-[ACP] + malonyl-[ACP] => [ACP] + 3-oxononanoyl-[ACP] + CO2 in the cytosol. HMR_2236 (EC 2.3.1.85), encoded by FASN.
- 3-oxononanoyl-[ACP] + H+ + NADPH => 3-hydroxynonanoyl-[ACP] + NADP+ in the cytosol. HMR_2237 (EC 2.3.1.85), encoded by FASN.
- 3-hydroxynonanoyl-[ACP] => (2E)-nonenoyl-[ACP] + H2O in the cytosol. HMR_2238 (EC 2.3.1.85), encoded by FASN.
- (2E)-nonenoyl-[ACP] + H+ + NADPH => NADP+ + nonanoyl-[ACP] in the cytosol. HMR_2239 (EC 2.3.1.85), encoded by FASN.
- H+ + malonyl-[ACP] + nonanoyl-[ACP] => [ACP] + 3-oxoundecanoyl-[ACP] + CO2 in the cytosol. HMR_2240 (EC 2.3.1.85), encoded by FASN.
- 3-oxoundecanoyl-[ACP] + H+ + NADPH => 3-hydroxyundecanoyl-[ACP] + NADP+ in the cytosol. HMR_2241 (EC 2.3.1.85), encoded by FASN.
- 3-hydroxyundecanoyl-[ACP] => (2E)-undecenoyl-[ACP] + H2O in the cytosol. HMR_2242 (EC 2.3.1.85), encoded by FASN.
- (2E)-undecenoyl-[ACP] + H+ + NADPH => NADP+ + undecanoyl-[ACP] in the cytosol. HMR_2243 (EC 2.3.1.85), encoded by FASN.
- H+ + malonyl-[ACP] + undecanoyl-[ACP] => [ACP] + 3-oxotridecanoyl-[ACP] + CO2 in the cytosol. HMR_2244 (EC 2.3.1.85), encoded by FASN.
- 3-oxotridecanoyl-[ACP] + H+ + NADPH => 3-hydroxytridecanoyl-[ACP] + NADP+ in the cytosol. HMR_2245 (EC 2.3.1.85), encoded by FASN.
- 3-hydroxytridecanoyl-[ACP] => (2E)-tridecenoyl-[ACP] + H2O in the cytosol. HMR_2246 (EC 2.3.1.85), encoded by FASN.
- (2E)-tridecenoyl-[ACP] + H+ + NADPH => NADP+ + tridecanoyl-[ACP] in the cytosol. HMR_2247 (EC 2.3.1.85), encoded by FASN.
- H+ + malonyl-[ACP] + tridecanoyl-[ACP] => [ACP] + 3-oxopentadecanoyl-[ACP] + CO2 in the cytosol. HMR_2249 (EC 2.3.1.85), encoded by FASN.
- 3-oxopentadecanoyl-[ACP] + H+ + NADPH => 3-hydroxypentadecanoyl-[ACP] + NADP+ in the cytosol. HMR_2250 (EC 2.3.1.85), encoded by FASN.
- 3-hydroxypentadecanoyl-[ACP] => (2E)-pentadecenoyl-[ACP] + H2O in the cytosol. HMR_2251 (EC 2.3.1.85), encoded by FASN.
- (2E)-pentadecenoyl-[ACP] + H+ + NADPH => NADP+ + pentadecanoyl-[ACP] in the cytosol. HMR_2252 (EC 2.3.1.85), encoded by FASN.
- H+ + malonyl-[ACP] + pentadecanoyl-[ACP] => [ACP] + 3-oxoheptadecanoyl-[ACP] + CO2 in the cytosol. HMR_2254 (EC 2.3.1.85), encoded by FASN.
- 3-oxoheptadecanoyl-[ACP] + H+ + NADPH => 3-hydroxyheptadecanoyl-[ACP] + NADP+ in the cytosol. HMR_2255 (EC 2.3.1.85), encoded by FASN.
- 3-hydroxyheptadecanoyl-[ACP] => (2E)-heptadecenoyl-[ACP] + H2O in the cytosol. HMR_2256 (EC 2.3.1.85), encoded by FASN.
- (2E)-heptadecenoyl-[ACP] + H+ + NADPH => heptadecanoyl-[ACP] + NADP+ in the cytosol. HMR_2257 (EC 2.3.1.85), encoded by FASN.